Cardiolipin Biosynthesis CL(11:0/14:0/i-18:0/25:0) (SMP0184261)

Organism: Homo sapiens
Category: Metabolite Pathway / Metabolic

Summary:
Cardiolipin (CL) is an important component of the inner mitochondrial membrane where it constitutes about 20% of the total lipid composition. It is essential for the optimal function of numerous enzymes that are involved in mitochondrial energy metabolism (Wikipedia). Cardiolipin biosynthesis occurs mainly in the mitochondria, but there also exists an alternative synthesis route for CDP-diacylglycerol that takes place in the endoplasmic reticulum. This second route may supplement this pathway. All membrane-localized enzymes are coloured dark green in the image. First, dihydroxyacetone phosphate (or glycerone phosphate) from glycolysis is used by the cytosolic enzyme glycerol-3-phosphate dehydrogenase [NAD(+)] to synthesize sn-glycerol 3-phosphate. Second, the mitochondrial outer membrane enzyme glycerol-3-phosphate acyltransferase esterifies an acyl-group to the sn-1 position of sn-glycerol 3-phosphate to form 1-acyl-sn-glycerol 3-phosphate (lysophosphatidic acid or LPA). Third, the enzyme 1-acyl-sn-glycerol-3-phosphate acyltransferase converts LPA into phosphatidic acid (PA or 1,2-diacyl-sn-glycerol 3-phosphate) by esterifying an acyl-group to the sn-2 position of the glycerol backbone. PA is then transferred to the inner mitochondrial membrane to continue cardiolipin synthesis. Fourth, magnesium-dependent phosphatidate cytidylyltransferase catalyzes the conversion of PA into CDP-diacylglycerol. Fifth, CDP-diacylglycerol--glycerol-3-phosphate 3-phosphatidyltransferase synthesizes phosphatidylglycerophosphate (PGP). Sixth, phosphatidylglycerophosphatase and protein-tyrosine phosphatase dephosphorylates PGP to form phosphatidylglycerol (PG). Last, cardiolipin synthase catalyzes the synthesis of cardiolipin by transferring a phosphatidyl group from a second CDP-diacylglycerol to PG. It requires a divalent metal cation cofactor.

References:
PMID 16678169, PMID 21173190, PMID 22409430, PMID 18238778, PMID 24549054, PMID 7772607, PMID 14702039, PMID 17974005